# Biosynthesis of nucleotide sugars - Chryseobacterium sp. PMSZPI
KEGG pathway chrr01250
Organism: Chryseobacterium sp. PMSZPI (Prokaryotes > Bacteria > Bacteroidota > Chryseobacterium)
The steps and any description are KEGG's general ones. This genome's genes are matched to them by orthology.
Only part of this genome's gene assignments is listed here.
Class: Pathway map

CMP-KDO biosynthesis, ribulose-5P => CMP-KDO (module M00063, complete in this genome):
1. D-Ribulose 5-phosphate => D-Arabinose 5-phosphate. Reaction R01530.
2. D-Arabinose 5-phosphate => 3-Deoxy-D-manno-octulosonate 8-phosphate. 3-Deoxy-D-manno-octulosonate 8-phosphate + Orthophosphate <=> Phosphoenolpyruvate + D-Arabinose 5-phosphate + H2O (R03254, EC 2.5.1.55). Catalysed by 2-dehydro-3-deoxyphosphooctonate aldolase (KDO 8-P synthase): kdsA (ACL0VS_20190).
3. 3-Deoxy-D-manno-octulosonate 8-phosphate => 3-Deoxy-D-manno-octulosonate. Reaction R03350.
4. 3-Deoxy-D-manno-octulosonate => CMP-3-deoxy-D-manno-octulosonate. CTP + 3-Deoxy-D-manno-octulosonate <=> Diphosphate + CMP-3-deoxy-D-manno-octulosonate (R03351, EC 2.7.7.38). Catalysed by 3-deoxy-manno-octulosonate cytidylyltransferase (CMP-KDO synthetase): kdsB (ACL0VS_20285).

GDP-Man biosynthesis, Man => GDP-Man (module M01015, partly present):
1. D-Mannose => D-Mannose 6-phosphate. Reaction R01326.
2. D-Mannose 6-phosphate <=> D-Mannose 1-phosphate (R01818, EC 5.4.2.8). Catalysed by phosphomannomutase: glmM (ACL0VS_08855).
3. D-Mannose 1-phosphate => GDP-mannose. GTP + D-Mannose 1-phosphate <=> Diphosphate + GDP-mannose (R00885, EC 2.7.7.13). Catalysed by mannose-1-phosphate guanylyltransferase: ACL0VS_09270.

Further reactions:
- D-Fructose 6-phosphate => D-Glucosamine 6-phosphate. L-Glutamine + D-Fructose 6-phosphate <=> L-Glutamate + D-Glucosamine 6-phosphate (R00768, EC 2.6.1.16). Catalysed by glutamine---fructose-6-phosphate transaminase (isomerizing): glmS (ACL0VS_13665).
- UDP-N-acetyl-alpha-D-glucosamine => UDP-N-acetyl-3-(1-carboxyvinyl)-D-glucosamine. Phosphoenolpyruvate + UDP-N-acetyl-alpha-D-glucosamine <=> UDP-N-acetyl-3-(1-carboxyvinyl)-D-glucosamine + Orthophosphate (R00660, EC 2.5.1.7). Catalysed by UDP-N-acetylglucosamine 1-carboxyvinyltransferase: murA (ACL0VS_04890).
- dTDP-4-dehydro-beta-L-rhamnose => dTDP-L-rhamnose. dTDP-L-rhamnose + NADP+ <=> dTDP-4-dehydro-beta-L-rhamnose + NADPH + H+ (R02777, EC 1.1.1.133). Catalysed by dTDP-4-dehydrorhamnose reductase: rfbD (ACL0VS_07210).
- UDP-2-acetamido-2,6-dideoxy-beta-L-talose <=> UDP-N-acetyl-beta-L-fucosamine (R10676, EC 5.1.3.28). Catalysed by UDP-N-acetyl-L-fucosamine synthase: wecB (ACL0VS_04220).
- alpha-D-Glucose => alpha-D-Glucose 6-phosphate. ATP + alpha-D-Glucose <=> ADP + alpha-D-Glucose 6-phosphate (R01786, EC 2.7.1.2). Catalysed by glucokinase: ACL0VS_15475.
- UDP-glucose <=> UDP-alpha-D-galactose (R00291, EC 5.1.3.2). Catalysed by UDP-glucose 4-epimerase: galE (ACL0VS_17065).
- D-Glucose 1-phosphate => ADP-glucose. ATP + D-Glucose 1-phosphate <=> Diphosphate + ADP-glucose (R00948, EC 2.7.7.27). Catalysed by glucose-1-phosphate adenylyltransferase: ACL0VS_00370.
- alpha-D-Glucose 6-phosphate <=> D-Fructose 6-phosphate (R13199, EC 5.3.1.9). Catalysed by glucose-6-phosphate isomerase: pgi (ACL0VS_07915).

Modules complete in this genome:
- CMP-KDO biosynthesis, ribulose-5P => CMP-KDO (M00063)
- dTDP-L-Rha biosynthesis, Glc-1P => dTDP-L-Rha (M00793)
